One subsystem of 16bestgem Phaeodactylum tricornutum, a genome-scale metabolic model of Phaeodactylum tricornutum: 4 reactions and 8 genes.

1. poylamine oxidase
   spermine + dioxygen + H2O => spermidine + 3-aminopropanal + hydrogen peroxide  (cytosol)
   Genes: PHATRDRAFT_46399

2. Spermidine acetyltransferase
   acetyl-CoA + spermidine => N1-acetylspermidine + H+ + CoA  (cytosol)
   Genes: (PHATRDRAFT_7649 and PHATRDRAFT_49336 and PHATRDRAFT_13208 and PHATRDRAFT_54721) or (PHATRDRAFT_7294 and PHATRDRAFT_7293)

3. N1-acetylspermidine:oxygen oxidoreductase (3-acetamidopropanal-forming)
   N1-acetylspermidine + dioxygen + H2O => putrescine + 3-acetamidopropanal + hydrogen peroxide  (cytosol)
   Genes: PHATRDRAFT_51708

4. diamine transaminase
   acetyl-CoA + spermine => H+ + N1-acetylspermine + CoA  (cytosol)
   Genes: (PHATRDRAFT_7649 and PHATRDRAFT_49336 and PHATRDRAFT_13208 and PHATRDRAFT_54721) or (PHATRDRAFT_7294 and PHATRDRAFT_7293)

Genes: PHATRDRAFT_51708, PHATRDRAFT_46399, PHATRDRAFT_7649, PHATRDRAFT_49336, PHATRDRAFT_13208, PHATRDRAFT_54721, PHATRDRAFT_7294, PHATRDRAFT_7293

Subsystem: spermine and spermidine degradation I